EMBL GEMs Streptococcus mutans UA159: Nucleotides and nucleic acids
Organism: Streptococcus mutans UA159
6 reactions and 2 genes.
The model file names no subsystems; reactions are grouped by the subsystem or pathway that their identifiers have in BiGG, VMH, KEGG or MetaCyc, so a group may be only a fragment of its pathway.

- GTP + NAD+ → GDP + H+ + NADP+ in the cytosol. NAD kinase  GTP (EC 2.7.1.23), encoded by NP_721438.1.
- DATP + NAD+ → DADP + H+ + NADP+ in the cytosol. NAD kinase  dATP (EC 2.7.1.23), encoded by NP_721438.1.
- DGTP + NAD+ → DGDP + H+ + NADP+ in the cytosol. NAD kinase  dGTP (EC 2.7.1.23), encoded by NP_721438.1.
- DCTP + NAD+ → DCDP + H+ + NADP+ in the cytosol. NAD kinase  dCTP (EC 2.7.1.23), encoded by NP_721438.1.
- DTTP + NAD+ → DTDP + H+ + NADP+ in the cytosol. NAD kinase  dTTP (EC 2.7.1.23), encoded by NP_721438.1.
- ATP + 2-(Formamido)-N1-(5-phospho-D-ribosyl)acetamidine → ADP + 5-amino-1-(5-phospho-D-ribosyl)imidazole + H+ + Phosphate in the cytosol. Phosphoribosylaminoimidazole synthetase (EC 6.3.3.1), encoded by NP_720517.1.

Genes: NP_721438.1, NP_720517.1